One subsystem of KBase model GCF_000009745.1, a genome-scale metabolic model of Vibrio vulnificus YJ016: 16 reactions and 25 genes.
The model file names no subsystems; reactions are grouped by the subsystem or pathway that their identifiers have in BiGG, VMH, KEGG or MetaCyc, so a group may be only a fragment of its pathway.

1. L-Aspartic acid:oxygen oxidoreductase (deaminating), EC 1.4.3.16, 1.4.3.2
   H2O + O2 + L-Aspartate -> NH3 + H2O2 + Oxaloacetate  (cytosol)
   Genes: BJE04_RS13545
   KEGG R00357

2. L-Aspartate:2-oxoglutarate aminotransferase, EC 2.6.1.1
   2-Oxoglutarate + L-Aspartate <-> L-Glutamate + Oxaloacetate  (cytosol)
   Genes: BJE04_RS16680 and BJE04_RS19905 and BJE04_RS05635 and BJE04_RS10050
   KEGG R00355

3. L-glutamine:D-fructose-6-phosphate isomerase (deaminating), EC 2.6.1.16
   L-Glutamine + D-fructose-6-phosphate <-> L-Glutamate + D-Glucosamine phosphate  (cytosol)
   Genes: BJE04_RS02670
   KEGG R00768

4. (S)-1-pyrroline-5-carboxylate:NAD+ oxidoreductase, EC 1.5.1.12
   2 H2O + NAD + 1-Pyrroline-5-carboxylate <-> NADH + L-Glutamate + H+  (cytosol)
   Genes: BJE04_RS23280
   KEGG R00707

5. L-Glutamate:NAD+ oxidoreductase (deaminating), EC 1.4.1.2, 1.4.1.3, 1.4.1.4
   H2O + NAD + L-Glutamate <-> NADH + NH3 + 2-Oxoglutarate + H+  (cytosol)
   Genes: BJE04_RS08165
   KEGG R00243

6. 4-Aminobutanoate:2-oxoglutarate aminotransferase, EC 2.6.1.19
   2-Oxoglutarate + GABA <-> L-Glutamate + 4-Oxobutanoate  (cytosol)
   Genes: BJE04_RS19995
   KEGG R01648

7. L-Glutamate:ammonia ligase (ADP-forming), EC 6.3.1.2
   ATP + NH3 + L-Glutamate -> ADP + Phosphate + L-Glutamine + H+  (cytosol)
   Genes: BJE04_RS01285
   KEGG R00253

8. L-aspartate:L-glutamine amido-ligase (AMP-forming), EC 6.3.5.4
   H2O + ATP + L-Aspartate + L-Glutamine -> PPi + AMP + L-Glutamate + 2 H+ + L-Asparagine  (cytosol)
   Genes: BJE04_RS05110
   KEGG R00578

9. L-glutamate 1-carboxy-lyase (4-aminobutanoate-forming), EC 4.1.1.15
   L-Glutamate + H+ -> CO2 + GABA  (cytosol)
   Genes: BJE04_RS18385 or BJE04_RS07190
   KEGG R00261

10. L-Glutamate:NADP+ oxidoreductase (transaminating), EC 1.4.1.13
   NADP + 2 L-Glutamate <-> NADPH + 2-Oxoglutarate + L-Glutamine + H+  (cytosol)
   Genes: BJE04_RS01050 and BJE04_RS03315 and BJE04_RS03305 and BJE04_RS03320 and BJE04_RS03310
   KEGG R00114

11. L-Glutamine amidohydrolase, EC 3.5.1.2, 3.5.1.38, 6.3.5.4
   H2O + L-Glutamine -> NH3 + L-Glutamate  (cytosol)
   Genes: BJE04_RS13750
   KEGG R00256

12. L-Alanine:glyoxylate aminotransferase, EC 2.6.1.44
   L-Alanine + Glyoxalate <-> Pyruvate + Glycine  (cytosol)
   Genes: BJE04_RS14210
   KEGG R00369

13. L-Alanine:NAD+ oxidoreductase (deaminating), EC 1.4.1.1
   H2O + NAD + L-Alanine <-> NADH + NH3 + Pyruvate + H+  (cytosol)
   Genes: BJE04_RS06625
   KEGG R00396

14. L-Citrulline:L-aspartate ligase (AMP-forming), EC 6.3.4.5
   ATP + L-Aspartate + Citrulline <-> PPi + AMP + 2 H+ + L-Argininosuccinate  (cytosol)
   Genes: BJE04_RS14440 and BJE04_RS16810
   KEGG R01954

15. 2-(Nomega-L-arginino)succinate arginine-lyase (fumarate-forming), EC 4.3.2.1
   L-Argininosuccinate <-> L-Arginine + Fumarate  (cytosol)
   Genes: BJE04_RS14435
   KEGG R01086

16. L-Aspartate ammonia-lyase, EC 3.5.1.38, 4.3.1.1
   L-Aspartate <-> NH3 + Fumarate  (cytosol)
   Genes: BJE04_RS15070
   KEGG R00490

Subsystem: Alanine, aspartate and glutamate metabolism